One subsystem of MGYG000316425.gff (ParkinsonLab/ChickenGIT_modeling), a genome-scale metabolic model of an organism or community that the file does not name: 17 reactions and 1 gene.
The model file names no subsystems; reactions are grouped by the subsystem or pathway that their identifiers have in BiGG, VMH, KEGG or MetaCyc, so a group may be only a fragment of its pathway.

1. Ethanol:NAD+ oxidoreductase, EC 1.1.1.1
   NAD + Ethanol ⇌ H+ + NADH + Acetaldehyde  (cytosol)
   Genes: MGYG000316425_5_1666_2697

2. Glycerol:NAD+ oxidoreductase, EC 1.1.1.1
   NAD + Glycerol ⇌ H+ + NADH + D-Glyceraldehyde  (cytosol)
   Genes: MGYG000316425_5_1666_2697

3. Retinol:NAD+ oxidoreductase, EC 1.1.1.1
   NAD + Retinol ⇌ H+ + NADH + Retinal  (cytosol)
   Genes: MGYG000316425_5_1666_2697

4. Propane-1,3-diol:NAD+ 1-oxidoreductase, EC 1.1.1.1
   H+ + NADH + Propanal ⇌ NAD + Optal  (cytosol)
   Genes: MGYG000316425_5_1666_2697

5. Phenylethylalcohol:NAD+ oxidoreductase, EC 1.1.1.1
   NAD + 2-phenylethanol ⇌ H+ + NADH + alpha-Tolualdehyde  (cytosol)
   Genes: MGYG000316425_5_1666_2697

6. 4-Hydroxyphenylethanol:NAD+ oxidoreductase, EC 1.1.1.1
   NAD + Tyrosol ⇌ H+ + NADH + 4-Hydroxyphenylacetaldehyde  (cytosol)
   Genes: MGYG000316425_5_1666_2697

7. rxn03282, EC 1.1.1.1
   NAD + 5beta-Cholestane-3alpha,7alpha,26-triol ⇌ H+ + NADH + 3alpha,7alpha-Dihydroxy-5beta-cholestan-26-al  (cytosol)
   Genes: MGYG000316425_5_1666_2697

8. 3,4-Dihydroxyphenylethyleneglycol:NAD+ oxidoreductase, EC 1.1.1.1
   NAD + 3,4-Dihydroxyphenylethyleneglycol ⇌ H+ + NADH + 3,4-Dihydroxymandelaldehyde  (cytosol)
   Genes: MGYG000316425_5_1666_2697

9. 3-Methylbutanol:NAD(P) oxidoreductase, EC 1.1.1.1
   NAD + Isoamyl alcohol ⇌ H+ + NADH + 3-Methylbutanal  (cytosol)
   Genes: MGYG000316425_5_1666_2697

10. 1-hydroxymethylnaphthalene:NAD+ oxidoreductase, EC 1.1.1.1
   NAD + 1-Naphthalenemethanol ⇌ H+ + NADH + 1-Naphthaldehyde  (cytosol)
   Genes: MGYG000316425_5_1666_2697

11. (2-naphthyl)methanol:NAD+ oxidoreductase, EC 1.1.1.1
   NAD + (2-Naphthyl)methanol ⇌ H+ + NADH + 2-Naphthaldehyde  (cytosol)
   Genes: MGYG000316425_5_1666_2697

12. Trichloroethanol:NAD+ oxidoreductase, EC 1.1.1.1
   H+ + NADH + Chloral hydrate → H2O + NAD + Trichloroethanol  (cytosol)
   Genes: MGYG000316425_5_1666_2697

13. alcophosphamide:NAD+ oxidoreductase, EC 1.1.1.1
   H+ + NADH + Aldophosphamide ⇌ NAD + Alcophosphamide  (cytosol)
   Genes: MGYG000316425_5_1666_2697

14. 2-phenyl-1,3-propanediol monocarbamate:NAD+ oxidoreductase, EC 1.1.1.1
   NAD + 2-Phenyl-1,3-propanediol monocarbamate ⇌ H+ + NADH + 3-Carbamoyl-2-phenylpropionaldehyde  (cytosol)
   Genes: MGYG000316425_5_1666_2697

15. 4-hydroxy-5-phenyltetrahydro-1,3-oxazin-2-one:NAD+ oxidoreductase, EC 1.1.1.1
   NAD + 4-Hydroxy-5-phenyltetrahydro-1,3-oxazin-2-one ⇌ H+ + NADH + 5-Phenyl-1,3-oxazinane-2,4-dione  (cytosol)
   Genes: MGYG000316425_5_1666_2697

16. trans-3-Chloro-2-propene-1-ol:NAD+ oxidoreductase, EC 1.1.1.1
   NAD + trans-3-Chloro-2-propene-1-ol ⇌ H+ + NADH + 3-Chloroallyl aldehyde  (cytosol)
   Genes: MGYG000316425_5_1666_2697

17. cis-3-Chloro-2-propene-1-ol:NAD+ oxidoreductase, EC 1.1.1.1
   NAD + cis-3-Chloro-2-propene-1-ol ⇌ H+ + NADH + cis-3-Chloroallyl aldehyde  (cytosol)
   Genes: MGYG000316425_5_1666_2697

Subsystem: ethanol degradation II